AGORA2 Acinetobacter baumannii NIPH 528: Tyrosine metabolism
Organism: Acinetobacter baumannii NIPH 528
9 reactions and 14 genes.

- 5-Carboxymethyl-2-hydroxymuconate ⇌ 5-Carboxy-2-oxohept-3-enedioate in the cytosol. 5 carboxymethyl 2 hydroxymuconate delta isomerase (EC 5.3.3.10), encoded by F916_RS15200.
- L-Arogenate + NAD+ ⇌ CO2 + NADH + L-tyrosine in the cytosol. Arogenate dehydrogenase (NAD+) (EC 1.3.1.43), encoded by 1217636.3.2413_23_6.peg.
- 2-Oxoglutarate + L-tyrosine ⇌ 3-(4-hydroxyphenyl)pyruvate + L-glutamate in the cytosol. Tyrosine Transaminase (EC 2.6.1.1, 2.6.1.5, 2.6.1.57, 2.6.1.9), encoded by 1217636.3.103_16.peg or 1217636.3.1499_21.peg or 1217636.3.1514_21.peg or 1217636.3.2158_21.peg or 1217636.3.226_21.peg or 1217636.3.2433_21.peg or 1217636.3.3501_21.peg or 1217636.3.3568_21.peg or 1217636.3.643_20.peg.
- 3-(4-hydroxyphenyl)pyruvate + O2 → CO2 + homogentisate in the cytosol. 4-Hydroxyphenylpyruvate:Oxygen Oxidoreductase (EC 1.13.11.27), encoded by F916_RS21730.
- 3-(4-hydroxyphenyl)pyruvate + CoA + Oxidized ferredoxin + H+ ⇌ CO2 + Reduced ferredoxin + 4-Hydroxyphenylacetyl-CoA in the cytosol. indolepyruvate ferredoxin oxidoreductase (hydroxyphenylpyvurate) (EC 1.2.7.8), no gene assigned.
- 4-hydroxyphenylacetate + ATP + CoA ⇌ AMP + 4-Hydroxyphenylacetyl-CoA + Diphosphate in the cytosol. phenylacetate-CoA ligase (hydroxyphenylacetate) (EC 6.2.1.-), no gene assigned.
- NAD+ + Prephenate → 3-(4-hydroxyphenyl)pyruvate + CO2 + NADH in the cytosol. prephenate dehydrogenase (EC 1.3.1.12), encoded by 1217636.3.2413_23_6.peg.
- NADP+ + Prephenate → 3-(4-hydroxyphenyl)pyruvate + CO2 + NADPH in the cytosol. PrephenateNADP+ oxidoreductase(decarboxylating) (EC 1.3.1.13), encoded by F916_RS16090.
- H2O + O2 + Tyramine → (4-hydroxyphenyl)acetaldehyde + Hydrogen peroxide + Ammonium in the cytosol. Tyramine:Oxygen Oxidoreductase (Deaminating) (Flavin-Containing) (Cytosol) (EC 1.4.3.21, 1.4.3.4, 1.4.9.2, 1.4.99.4), encoded by F916_RS14085.

Genes: F916_RS21730, F916_RS15200, 1217636.3.2413_23_6.peg, F916_RS16090, F916_RS14085, 1217636.3.103_16.peg, 1217636.3.1499_21.peg, 1217636.3.1514_21.peg, 1217636.3.2158_21.peg, 1217636.3.226_21.peg, 1217636.3.2433_21.peg, 1217636.3.3501_21.peg, 1217636.3.3568_21.peg, 1217636.3.643_20.peg